L-valine biosynthesis in an organism or community that the file does not name
Subsystem of genome2 (anttonalberdi/metadeep), a genome-scale metabolic model of an organism or community that the file does not name. It holds 4 reactions and 7 genes.
The model file names no subsystems; reactions are grouped by the subsystem or pathway that their identifiers have in BiGG, VMH, KEGG or MetaCyc, so a group may be only a fragment of its pathway.

reaction | equation | compartment | EC | gene rule | PMID
ACETOLACTSYN-RXN: acetolactate synthase | H+ + 2 pyruvate => (S)-2-acetolactate + CO2 | cytosol | - | (NODE_645_length_42063_cov_43.033613_16) or (NODE_338_length_61472_cov_45.197095_27) or (NODE_338_length_61472_cov_45.197095_26) | -
ACETOLACTREDUCTOISOM-RXN: (2R)-2,3-dihydroxy-3-methylbutanoate:NADP+ oxidoreductase (isomerizing) | (S)-2-acetolactate + NADPH + H+ => (2R)-2,3-dihydroxy-3-methylbutanoate + NADP+ | cytosol | - | NODE_338_length_61472_cov_45.197095_25 | -
DIHYDROXYISOVALDEHYDRAT-RXN: 2,3-dihydroxy-isovalerate dehydratase | (2R)-2,3-dihydroxy-3-methylbutanoate => 3-methyl-2-oxobutanoate + H2O | cytosol | - | (NODE_338_length_61472_cov_45.197095_24) or (NODE_130_length_98291_cov_46.737153_15) | -
BRANCHED-CHAINAMINOTRANSFERVAL-RXN: valine transaminase | L-valine + 2-oxoglutarate <=> L-glutamate + 3-methyl-2-oxobutanoate | cytosol | - | NODE_54_length_149201_cov_45.837227_76 | -